A KEGG organism pathway
Organism: Pseudomonas putida DOT-T1E (Prokaryotes > Bacteria > other Gammaproteobacteria > Pseudomonas)
Projected from a reference pathway through KEGG orthologs, so not all of it need apply to this organism.

[Reaction sequence 1]
Step 1: Benzoate => (1R,6S)-1,6-Dihydroxycyclohexa-2,4-diene-1-carboxylate. Benzoate + NADH + H+ + Oxygen <=> (1R,6S)-1,6-Dihydroxycyclohexa-2,4-diene-1-carboxylate + NAD+ (R05621, EC 1.14.12.10). Catalysed by benzoate/toluate 1,2-dioxygenase subunit alpha: benA (T1E_1063); benzoate/toluate 1,2-dioxygenase subunit beta: benB (T1E_1062); benzoate/toluate 1,2-dioxygenase reductase component: benC (T1E_1061).
Step 2: (1R,6S)-1,6-Dihydroxycyclohexa-2,4-diene-1-carboxylate => Catechol. (1R,6S)-1,6-Dihydroxycyclohexa-2,4-diene-1-carboxylate + NAD+ <=> Catechol + NADH + CO2 + H+ (R00813, EC 1.3.1.25). Catalysed by dihydroxycyclohexadiene carboxylate dehydrogenase: benD (T1E_1059).
Step 3: New starting compound: Toluate => cis-1,2-Dihydroxy-4-methylcyclohexa-3,5-diene-1-carboxylate. Toluate + Oxygen + NADH + H+ <=> cis-1,2-Dihydroxy-4-methylcyclohexa-3,5-diene-1-carboxylate + NAD+ (R05290, EC 1.14.12.-). Catalysed by benzoate/toluate 1,2-dioxygenase subunit alpha: benA; benzoate/toluate 1,2-dioxygenase subunit beta: benB; benzoate/toluate 1,2-dioxygenase reductase component: benC.
Step 4: cis-1,2-Dihydroxy-4-methylcyclohexa-3,5-diene-1-carboxylate => 4-Methylcatechol. cis-1,2-Dihydroxy-4-methylcyclohexa-3,5-diene-1-carboxylate + NAD+ <=> 4-Methylcatechol + CO2 + NADH + H+ (R05292, EC 1.3.1.67). Catalysed by dihydroxycyclohexadiene carboxylate dehydrogenase: benD.
Step 5: New starting compound: o-Toluate => 1,2-Dihydroxy-6-methylcyclohexa-3,5-dienecarboxylate. o-Toluate + Oxygen + NADH + H+ <=> 1,2-Dihydroxy-6-methylcyclohexa-3,5-dienecarboxylate + NAD+ (R05428, EC 1.14.12.-). Catalysed by benzoate/toluate 1,2-dioxygenase subunit alpha: benA; benzoate/toluate 1,2-dioxygenase subunit beta: benB; benzoate/toluate 1,2-dioxygenase reductase component: benC.
Step 6: 1,2-Dihydroxy-6-methylcyclohexa-3,5-dienecarboxylate => 2,3-Dihydroxytoluene. 1,2-Dihydroxy-6-methylcyclohexa-3,5-dienecarboxylate + NAD+ <=> 2,3-Dihydroxytoluene + NADH + CO2 + H+ (R05314, EC 1.3.1.68). Catalysed by dihydroxycyclohexadiene carboxylate dehydrogenase: benD.
Step 7: New starting compound: m-Methylbenzoate => 1,6-Dihydroxy-5-methylcyclohexa-2,4-dienecarboxylate. m-Methylbenzoate + NADH + Oxygen + H+ <=> 1,6-Dihydroxy-5-methylcyclohexa-2,4-dienecarboxylate + NAD+ (R05665, EC 1.14.12.-). Catalysed by benzoate/toluate 1,2-dioxygenase subunit alpha: benA; benzoate/toluate 1,2-dioxygenase subunit beta: benB; benzoate/toluate 1,2-dioxygenase reductase component: benC.
Step 8: 1,6-Dihydroxy-5-methylcyclohexa-2,4-dienecarboxylate => 2,3-Dihydroxytoluene. 1,6-Dihydroxy-5-methylcyclohexa-2,4-dienecarboxylate + NAD+ <=> 2,3-Dihydroxytoluene + CO2 + NADH + H+ (R05309, EC 1.3.1.-). Catalysed by dihydroxycyclohexadiene carboxylate dehydrogenase: benD.

[Reaction sequence 2]
Step 1: p-Cumate => cis-2,3-Dihydroxy-2,3-dihydro-p-cumate. p-Cumate + Oxygen + NADH + H+ <=> cis-2,3-Dihydroxy-2,3-dihydro-p-cumate + NAD+ (R05247, EC 1.14.12.25). Catalysed by p-cumate 2,3-dioxygenase subunit alpha: cbdC (T1E_4248); p-cumate 2,3-dioxygenase subunit beta: T1E_4249; p-cumate 2,3-dioxygenase ferredoxin component: T1E_4252; p-cumate 2,3-dioxygenase ferredoxin reductase component: camA (T1E_4247).
Step 2: cis-2,3-Dihydroxy-2,3-dihydro-p-cumate => 2,3-Dihydroxy-p-cumate. cis-2,3-Dihydroxy-2,3-dihydro-p-cumate + NAD+ <=> 2,3-Dihydroxy-p-cumate + NADH + H+ (R05240, EC 1.3.1.58). Catalysed by 2,3-dihydroxy-2,3-dihydro-p-cumate dehydrogenase: cmtB (T1E_4251).
Step 3: 2,3-Dihydroxy-p-cumate => 2-Hydroxy-3-carboxy-6-oxo-7-methylocta-2,4-dienoate. 2,3-Dihydroxy-p-cumate + Oxygen <=> 2-Hydroxy-3-carboxy-6-oxo-7-methylocta-2,4-dienoate (R05248, EC 1.13.11.-). Catalysed by 2,3-dihydroxy-p-cumate/2,3-dihydroxybenzoate 3,4-dioxygenase: T1E_4250.
Step 4: 2-Hydroxy-3-carboxy-6-oxo-7-methylocta-2,4-dienoate => 2-Hydroxy-6-oxo-7-methylocta-2,4-dienoate. 2-Hydroxy-3-carboxy-6-oxo-7-methylocta-2,4-dienoate <=> 2-Hydroxy-6-oxo-7-methylocta-2,4-dienoate + CO2 (R05377, EC 4.1.1.-). Catalysed by HCOMODA/2-hydroxy-3-carboxy-muconic semialdehyde decarboxylase: T1E_4253.
Step 5: 2-Hydroxy-6-oxo-7-methylocta-2,4-dienoate => 2-Hydroxy-2,4-pentadienoate + 2-Methylpropanoate. 2-Hydroxy-6-oxo-7-methylocta-2,4-dienoate + H2O <=> 2-Methylpropanoate + 2-Hydroxy-2,4-pentadienoate (R05364, EC 3.7.1.-). Catalysed by HOMODA hydrolase: T1E_4255.

[Reaction sequence 3]
Step 1: Benzene => cis-1,2-Dihydrobenzene-1,2-diol. Benzene + Oxygen + NADH + H+ <=> cis-1,2-Dihydrobenzene-1,2-diol + NAD+ (R03543, EC 1.14.12.3). Catalysed by benzene/toluene/chlorobenzene dioxygenase subunit alpha: todC1 (T1E_4266); benzene/toluene/chlorobenzene dioxygenase subunit beta: todC2 (T1E_4267); benzene/toluene/chlorobenzene dioxygenase ferredoxin component: tobB (T1E_4268); benzene/toluene/chlorobenzene dioxygenase ferredoxin reductase component: tobA (T1E_4269).
Step 2: cis-1,2-Dihydrobenzene-1,2-diol => Catechol. cis-1,2-Dihydrobenzene-1,2-diol + NAD+ <=> Catechol + NADH + H+ (R00812, EC 1.3.1.19). Catalysed by cis-1,2-dihydrobenzene-1,2-diol/chlorobenzene dihydrodiol dehydrogenase: tobD (T1E_4270).
Step 3: New starting compound: Toluene => Toluene-cis-dihydrodiol. Toluene + Oxygen + NADH + H+ <=> Toluene-cis-dihydrodiol + NAD+ (R03559, EC 1.14.12.11). Catalysed by benzene/toluene/chlorobenzene dioxygenase subunit alpha: todC1; benzene/toluene/chlorobenzene dioxygenase subunit beta: todC2; benzene/toluene/chlorobenzene dioxygenase ferredoxin component: tobB; benzene/toluene/chlorobenzene dioxygenase ferredoxin reductase component: tobA.
Step 4: Toluene-cis-dihydrodiol => 2,3-Dihydroxytoluene. Toluene-cis-dihydrodiol + NAD+ <=> 2,3-Dihydroxytoluene + NADH + H+ (R04088, EC 1.3.1.19). Catalysed by cis-1,2-dihydrobenzene-1,2-diol/chlorobenzene dihydrodiol dehydrogenase: tobD.

[Reaction sequence 4]
Step 1: Catechol => cis,cis-Muconate. Catechol + Oxygen <=> cis,cis-Muconate (R00817, EC 1.13.11.1). Catalysed by catechol 1,2-dioxygenase: catA (T1E_1057), T1E_1746, T1E_5505, T1E_5511.
Step 2: cis,cis-Muconate <=> (S)-5-Oxo-2,5-dihydrofuran-2-acetate (R06989, EC 5.5.1.1). Catalysed by muconate cycloisomerase: T1E_1744, T1E_5503.
Step 3: (S)-5-Oxo-2,5-dihydrofuran-2-acetate <=> 2-Oxo-2,3-dihydrofuran-5-acetate (R06990, EC 5.3.3.4). Catalysed by muconolactone D-isomerase: T1E_1745, T1E_5504.
Step 4: 2-Oxo-2,3-dihydrofuran-5-acetate => 3-Oxoadipate. 2-Oxo-2,3-dihydrofuran-5-acetate + H2O <=> 3-Oxoadipate (R02991, EC 3.1.1.24). Catalysed by 3-oxoadipate enol-lactonase: pcaD (T1E_0237), catD (T1E_0859).

[Reaction sequence 5]
Step 1: p-Cymene => p-Cumic alcohol. p-Cymene + Oxygen + 2 Reduced ferredoxin + 2 H+ <=> p-Cumic alcohol + 2 Oxidized ferredoxin + H2O (R05266, EC 1.14.15.25). Catalysed by p-cymene methyl-monooxygenase: xylM (T1E_4243); p-cymene methyl-monooxygenase electron transfer component: xylA (T1E_4244).
Step 2: p-Cumic alcohol => 4-Isopropylbenzaldehyde. p-Cumic alcohol + NAD+ <=> 4-Isopropylbenzaldehyde + NADH + H+ (R05232). Catalysed by p-cumic alcohol dehydrogenase: T1E_4241.
Step 3: 4-Isopropylbenzaldehyde => p-Cumate. 4-Isopropylbenzaldehyde + NAD+ + H2O <=> p-Cumate + NADH + H+ (R05235, EC 1.2.1.29). Catalysed by p-cumic aldehyde dehydrogenase: T1E_4242.

[Reaction sequence 6 (genes listed for only part of it)]
Step 1: p-Xylene => 4-Methylbenzyl alcohol. Reaction R05288. No gene is listed for this step.
Step 2: 4-Methylbenzyl alcohol => p-Tolualdehyde. 4-Methylbenzyl alcohol + NAD+ <=> p-Tolualdehyde + NADH + H+ (R05282, EC 1.1.1.90). Catalysed by aryl-alcohol dehydrogenase: xylB (T1E_5478), T1E_5512.
Step 3: p-Tolualdehyde => Toluate. p-Tolualdehyde + NADP+ + H2O <=> Toluate + NADPH + H+ (R05289, EC 1.2.1.28). Catalysed by benzaldehyde dehydrogenase (NAD): T1E_5480.
Step 4: New starting compound: o-Xylene => 2-Methylbenzyl alcohol. Reaction R05442. No gene is listed for this step.
Step 5: 2-Methylbenzyl alcohol => 2-Methylbenzaldehyde. 2-Methylbenzyl alcohol + NAD+ <=> 2-Methylbenzaldehyde + NADH + H+ (R05348, EC 1.1.1.90). Catalysed by aryl-alcohol dehydrogenase: xylB, T1E_5512.
Step 6: 2-Methylbenzaldehyde => o-Toluate. 2-Methylbenzaldehyde + NADP+ + H2O <=> o-Toluate + NADPH + H+ (R05663, EC 1.2.1.28). Catalysed by benzaldehyde dehydrogenase (NAD): T1E_5480.
Step 7: New starting compound: m-Xylene => 3-Methylbenzyl alcohol. Reaction R05443. No gene is listed for this step.
Step 8: 3-Methylbenzyl alcohol => 3-Methylbenzaldehyde. 3-Methylbenzyl alcohol + NAD+ <=> 3-Methylbenzaldehyde + NADH + H+ (R05347, EC 1.1.1.90). Catalysed by aryl-alcohol dehydrogenase: xylB, T1E_5512.
Step 9: 3-Methylbenzaldehyde => m-Methylbenzoate. 3-Methylbenzaldehyde + NADP+ + H2O <=> m-Methylbenzoate + NADPH + H+ (R05664, EC 1.2.1.28). Catalysed by benzaldehyde dehydrogenase (NAD): T1E_5480.

[Reaction sequence 7 (genes listed for only part of it)]
Step 1: Toluene => Benzyl alcohol. Reaction R02550. No gene is listed for this step.
Step 2: Benzyl alcohol => Benzaldehyde. Benzyl alcohol + NAD+ <=> Benzaldehyde + NADH + H+ (R01763, EC 1.1.1.90). Catalysed by aryl-alcohol dehydrogenase: xylB, T1E_5512.
Step 3: Benzaldehyde => Benzoate. Benzaldehyde + NAD+ + H2O <=> Benzoate + NADH + H+ (R01419, EC 1.2.1.28). Catalysed by benzaldehyde dehydrogenase (NAD): T1E_5480.

[Further reactions]
  2-Hydroxymuconate <=> gamma-Oxalocrotonate (R03966, EC 5.3.2.6). Catalysed by 4-oxalocrotonate tautomerase: T1E_3218, T1E_3411, T1E_5491.
  2-Hydroxy-2,4-pentadienoate => 4-Hydroxy-2-oxopentanoate. 2-Hydroxy-2,4-pentadienoate + H2O <=> 4-Hydroxy-2-oxopentanoate (R02601, EC 4.2.1.80). Catalysed by 2-keto-4-pentenoate hydratase: T1E_2655, T1E_4256, tobG (T1E_4272).
  4-Hydroxy-2-oxopentanoate => Pyruvate + Acetaldehyde. Acetaldehyde + Pyruvate <=> 4-Hydroxy-2-oxopentanoate (R00750, EC 4.1.3.39). Catalysed by 4-hydroxy 2-oxovalerate aldolase: cmtG (T1E_4258), tobH (T1E_4274).
  Acetaldehyde => Acetyl-CoA. Acetaldehyde + CoA + NAD+ <=> Acetyl-CoA + NADH + H+ (R00228, EC 1.2.1.10). Catalysed by acetaldehyde dehydrogenase: amnH (T1E_4257), tobI (T1E_4273).
  2-Hydroxy-5-methyl-cis,cis-muconate <=> 2-Oxo-5-methyl-cis-muconate (R05389, EC 5.3.2.6). Catalysed by 4-oxalocrotonate tautomerase: T1E_3218, T1E_3411, T1E_5491.
  4-Methylcatechol => 3-Methyl-cis,cis-hexadienedioate. 4-Methylcatechol + Oxygen <=> 3-Methyl-cis,cis-hexadienedioate (R05299, EC 1.13.11.1). Catalysed by catechol 1,2-dioxygenase: catA, T1E_1746, T1E_5505, T1E_5511.
  3-Methyl-cis,cis-hexadienedioate <=> 3-Methylmuconolactone (R09229, EC 5.5.1.1). Catalysed by muconate cycloisomerase: T1E_1744, T1E_5503.
  Toluate => cis-1,2-Dihydroxy-4-methylcyclohexa-3,5-diene-1-carboxylate. Toluate + Oxygen + NADPH + H+ <=> cis-1,2-Dihydroxy-4-methylcyclohexa-3,5-diene-1-carboxylate + NADP+ (R05291, EC 1.14.12.-). Catalysed by benzoate/toluate 1,2-dioxygenase subunit alpha: benA; benzoate/toluate 1,2-dioxygenase subunit beta: benB; benzoate/toluate 1,2-dioxygenase reductase component: benC.
  cis-1,2-Dihydroxy-4-methylcyclohexa-3,5-diene-1-carboxylate => 4-Methylcatechol. cis-1,2-Dihydroxy-4-methylcyclohexa-3,5-diene-1-carboxylate + NADP+ <=> 4-Methylcatechol + CO2 + NADPH + H+ (R05293, EC 1.3.1.67). Catalysed by dihydroxycyclohexadiene carboxylate dehydrogenase: benD.
  3,4-Dihydroxybenzoate => 3-Carboxy-cis,cis-muconate. 3,4-Dihydroxybenzoate + Oxygen <=> 3-Carboxy-cis,cis-muconate (R01631, EC 1.13.11.3). Catalysed by protocatechuate 3,4-dioxygenase, alpha subunit: pcaG (T1E_0829); protocatechuate 3,4-dioxygenase, beta subunit: pcaH (T1E_0830).
  3-Carboxy-cis,cis-muconate => 2-Carboxy-2,5-dihydro-5-oxofuran-2-acetate. 2-Carboxy-2,5-dihydro-5-oxofuran-2-acetate <=> 3-Carboxy-cis,cis-muconate (R03307, EC 5.5.1.2). Catalysed by 3-carboxy-cis,cis-muconate cycloisomerase: T1E_0236, T1E_3615.
  2-Carboxy-2,5-dihydro-5-oxofuran-2-acetate => 2-Oxo-2,3-dihydrofuran-5-acetate. 2-Carboxy-2,5-dihydro-5-oxofuran-2-acetate <=> 2-Oxo-2,3-dihydrofuran-5-acetate + CO2 (R03470, EC 4.1.1.44). Catalysed by 4-carboxymuconolactone decarboxylase: pcaC (T1E_0238), T1E_1775.
  4-Hydroxybenzoate => 3,4-Dihydroxybenzoate. 4-Hydroxybenzoate + Oxygen + NADPH + H+ <=> 3,4-Dihydroxybenzoate + NADP+ + H2O (R01298, EC 1.14.13.2). Catalysed by p-hydroxybenzoate 3-monooxygenase: pobA (T1E_0022).
  Benzoate => (1R,6S)-1,6-Dihydroxycyclohexa-2,4-diene-1-carboxylate. Benzoate + NADPH + H+ + Oxygen <=> (1R,6S)-1,6-Dihydroxycyclohexa-2,4-diene-1-carboxylate + NADP+ (R05622, EC 1.14.12.10). Catalysed by benzoate/toluate 1,2-dioxygenase subunit alpha: benA; benzoate/toluate 1,2-dioxygenase subunit beta: benB; benzoate/toluate 1,2-dioxygenase reductase component: benC.
  2,3-Dihydroxytoluene => 2-Hydroxy-6-keto-2,4-heptadienoate. 2,3-Dihydroxytoluene + Oxygen <=> 2-Hydroxy-6-keto-2,4-heptadienoate (R04089, EC 1.13.11.-). Catalysed by 3-methylcatechol 2,3-dioxygenase: tobE (T1E_4271).
  2-Hydroxy-6-keto-2,4-heptadienoate => Acetate + 2-Hydroxy-2,4-pentadienoate. 2-Hydroxy-2,4-pentadienoate + Acetate <=> 2-Hydroxy-6-keto-2,4-heptadienoate + H2O (R05138, EC 3.7.1.25). Catalysed by 2-hydroxy-6-oxohepta-2,4-dienoate hydrolase: todF (T1E_4265).
  3-Hydroxybenzaldehyde => 3-Hydroxybenzoate. 3-Hydroxybenzaldehyde + NAD+ + H2O <=> 3-Hydroxybenzoate + NADH + H+ (R07667, EC 1.2.1.28). Catalysed by benzaldehyde dehydrogenase (NAD): T1E_5480.
  Salicylate => Catechol. Salicylate + Oxygen + NADH + H+ <=> Catechol + CO2 + NAD+ + H2O (R00818, EC 1.14.13.1). Catalysed by salicylate hydroxylase: nahG (T1E_5510).
  Phenol => 4-Hydroxybenzoate. 4-Hydroxybenzoate <=> Phenol + CO2 (R01238, EC 4.1.1.61). Catalysed by flavin prenyltransferase: T1E_1538.
  Cyclohexanone => epsilon-Caprolactone. Cyclohexanone + Oxygen + NADPH + H+ <=> epsilon-Caprolactone + NADP+ + H2O (R02231, EC 1.14.13.22). Catalysed by cyclohexanone monooxygenase: T1E_5541.
  Styrene-cis-2,3-dihydrodiol => 3-Vinylcatechol. Styrene-cis-2,3-dihydrodiol + NAD+ <=> 3-Vinylcatechol + NADH + H+ (R05354, EC 1.3.1.19). Catalysed by cis-1,2-dihydrobenzene-1,2-diol/chlorobenzene dihydrodiol dehydrogenase: tobD.
  1,4-Dichlorobenzene => 3,6-Dichloro-cis-1,2-dihydroxycyclohexa-3,5-diene. 1,4-Dichlorobenzene + Oxygen + NADH + H+ <=> 3,6-Dichloro-cis-1,2-dihydroxycyclohexa-3,5-diene + NAD+ (R05429, EC 1.14.12.26). Catalysed by benzene/toluene/chlorobenzene dioxygenase subunit alpha: todC1; benzene/toluene/chlorobenzene dioxygenase subunit beta: todC2; benzene/toluene/chlorobenzene dioxygenase ferredoxin component: tobB; benzene/toluene/chlorobenzene dioxygenase ferredoxin reductase component: tobA.
  3,6-Dichloro-cis-1,2-dihydroxycyclohexa-3,5-diene => 3,6-Dichlorocatechol. 3,6-Dichloro-cis-1,2-dihydroxycyclohexa-3,5-diene + NAD+ <=> 3,6-Dichlorocatechol + NADH + H+ (R05397, EC 1.3.1.119). Catalysed by cis-1,2-dihydrobenzene-1,2-diol/chlorobenzene dihydrodiol dehydrogenase: tobD.
  1-Hydroxy-2-naphthoate => Naphthalene-1,2-diol. 1-Hydroxy-2-naphthoate + NADH + H+ + Oxygen <=> Naphthalene-1,2-diol + CO2 + NAD+ + H2O (R05632, EC 1.14.13.1). Catalysed by salicylate hydroxylase: nahG.
  1,2,4-Trichlorobenzene => 3,4,6-Trichloro-cis-1,2-dihydroxycyclohexa-3,5-diene. 1,2,4-Trichlorobenzene + NADH + H+ + Oxygen <=> 3,4,6-Trichloro-cis-1,2-dihydroxycyclohexa-3,5-diene + NAD+ (R06831, EC 1.14.12.26). Catalysed by benzene/toluene/chlorobenzene dioxygenase subunit alpha: todC1; benzene/toluene/chlorobenzene dioxygenase subunit beta: todC2; benzene/toluene/chlorobenzene dioxygenase ferredoxin component: tobB; benzene/toluene/chlorobenzene dioxygenase ferredoxin reductase component: tobA.
  3,4,6-Trichloro-cis-1,2-dihydroxycyclohexa-3,5-diene => 3,4,6-Trichlorocatechol. 3,4,6-Trichloro-cis-1,2-dihydroxycyclohexa-3,5-diene + NAD+ <=> 3,4,6-Trichlorocatechol + NADH + H+ (R06832, EC 1.3.1.119). Catalysed by cis-1,2-dihydrobenzene-1,2-diol/chlorobenzene dihydrodiol dehydrogenase: tobD.
  Chlorobenzene => 3-Chloro-cis-1,2-dihydroxycyclohexa-3,5-diene. Chlorobenzene + Oxygen + NADH + H+ <=> 3-Chloro-cis-1,2-dihydroxycyclohexa-3,5-diene + NAD+ (R06856, EC 1.14.12.26). Catalysed by benzene/toluene/chlorobenzene dioxygenase subunit alpha: todC1; benzene/toluene/chlorobenzene dioxygenase subunit beta: todC2; benzene/toluene/chlorobenzene dioxygenase ferredoxin component: tobB; benzene/toluene/chlorobenzene dioxygenase ferredoxin reductase component: tobA.
  3-Chloro-cis-1,2-dihydroxycyclohexa-3,5-diene => 3-Chlorocatechol. 3-Chloro-cis-1,2-dihydroxycyclohexa-3,5-diene + NAD+ <=> 3-Chlorocatechol + NADH + H+ (R06857, EC 1.3.1.119). Catalysed by cis-1,2-dihydrobenzene-1,2-diol/chlorobenzene dihydrodiol dehydrogenase: tobD.
  3-Methylsalicylate => 2,3-Dihydroxytoluene. 3-Methylsalicylate + Oxygen + NADH + H+ <=> 2,3-Dihydroxytoluene + NAD+ + CO2 + H2O (R06915, EC 1.14.13.1). Catalysed by salicylate hydroxylase: nahG.
  1-Hydroxymethylnaphthalene => 1-Naphthaldehyde. 1-Hydroxymethylnaphthalene + NAD+ <=> 1-Naphthaldehyde + NADH + H+ (R06917, EC 1.1.1.1). Catalysed by S-(hydroxymethyl)glutathione dehydrogenase / alcohol dehydrogenase: T1E_4967, adhC (T1E_5518); alcohol dehydrogenase, propanol-preferring: adhP (T1E_1466).
  (2-Naphthyl)methanol => 2-Naphthaldehyde. (2-Naphthyl)methanol + NAD+ <=> 2-Naphthaldehyde + NADH + H+ (R06927, EC 1.1.1.1). Catalysed by S-(hydroxymethyl)glutathione dehydrogenase / alcohol dehydrogenase: T1E_4967, adhC; alcohol dehydrogenase, propanol-preferring: adhP.
  2-Fluorobenzoate => 6-Fluorocyclohexadiene-cis,cis-1,2-diol-1-carboxylate. 2-Fluorobenzoate + NADH + H+ + Oxygen <=> 6-Fluorocyclohexadiene-cis,cis-1,2-diol-1-carboxylate + NAD+ (R08101, EC 1.14.12.10). Catalysed by benzoate/toluate 1,2-dioxygenase subunit alpha: benA; benzoate/toluate 1,2-dioxygenase subunit beta: benB; benzoate/toluate 1,2-dioxygenase reductase component: benC.
  3-Fluorobenzoate => 5-Fluorocyclohexadiene-cis,cis-1,2-diol-1-carboxylate. 3-Fluorobenzoate + NADH + H+ + Oxygen <=> 5-Fluorocyclohexadiene-cis,cis-1,2-diol-1-carboxylate + NAD+ (R08109, EC 1.14.12.10). Catalysed by benzoate/toluate 1,2-dioxygenase subunit alpha: benA; benzoate/toluate 1,2-dioxygenase subunit beta: benB; benzoate/toluate 1,2-dioxygenase reductase component: benC.
  5-Fluorocyclohexadiene-cis,cis-1,2-diol-1-carboxylate => 4-Fluorocatechol. 5-Fluorocyclohexadiene-cis,cis-1,2-diol-1-carboxylate + NAD+ <=> 4-Fluorocatechol + NADH + CO2 + H+ (R08112, EC 1.3.1.25). Catalysed by dihydroxycyclohexadiene carboxylate dehydrogenase: benD.
  4-Fluorobenzoate => 4-Fluorocyclohexadiene-cis,cis-1,2-diol-1-carboxylate. 4-Fluorobenzoate + NADH + H+ + Oxygen <=> 4-Fluorocyclohexadiene-cis,cis-1,2-diol-1-carboxylate + NAD+ (R08110, EC 1.14.12.10). Catalysed by benzoate/toluate 1,2-dioxygenase subunit alpha: benA; benzoate/toluate 1,2-dioxygenase subunit beta: benB; benzoate/toluate 1,2-dioxygenase reductase component: benC.
  4-Fluorocyclohexadiene-cis,cis-1,2-diol-1-carboxylate => 4-Fluorocatechol. 4-Fluorocyclohexadiene-cis,cis-1,2-diol-1-carboxylate + NAD+ <=> 4-Fluorocatechol + NADH + CO2 + H+ (R08113, EC 1.3.1.25). Catalysed by dihydroxycyclohexadiene carboxylate dehydrogenase: benD.

The pathway described above: Degradation of aromatic compounds - Pseudomonas putida DOT-T1E
KEGG pathway ppx01220
Class: Pathway map

[Modules complete in this genome]
  Cumate degradation, p-cumate => 2-oxopent-4-enoate + 2-methylpropanoate (M00539)
  Benzene/toluene degradation, benzene => catechol / toluene => 3-methylcatechol (M00547)
  Cymene degradation, p-cymene => p-cumate (M00419)
  Benzoate degradation, benzoate => catechol / methylbenzoate => methylcatechol (M00551)
  Catechol ortho-cleavage, catechol => 3-oxoadipate (M00568)
